Megasphaera_sp__UPII_135-E_SEED_model (LuisSoares/MMinte): beta-Alanine metabolism
Organism: Megasphaera sp. UPII 135-E
5 reactions and 8 genes.
The model file names no subsystems; reactions are grouped by the subsystem or pathway that their identifiers have in BiGG, VMH, KEGG or MetaCyc, so a group may be only a fragment of its pathway.

- beta-Alanyl-CoA <-> NH3 + Acrylyl-CoA in the cytosol_0. beta alanyl CoA ammonia lyase acryloyl CoA forming (EC 4.3.1.6), encoded by fig|1000569.4.peg.1135 or RefSeq.1000569.4.NZ_AFUG01000036.CDS.44302.45735.rev.
- L-Aspartate + H+ -> CO2 + beta-Alanine in the cytosol_0. L aspartate 1 carboxy lyase beta alanine forming (EC 4.1.1.11, 4.1.1.15), encoded by (fig|1000569.4.peg.1350 or RefSeq.1000569.4.NZ_AFUG01000043.CDS.56131.56514.fwd) or fig|1000569.4.peg.588.
- NADH + 2 H+ + beta-Alanine <-> H2O + NAD + 3-Aminopropanal in the cytosol_0. 3 aminopropanal NAD oxidoreductase (EC 1.2.1.-, 1.2.1.19, 1.2.1.3), encoded by fig|1000569.4.peg.30.
- ATP + beta-Alanine + Pantoate -> PPi + AMP + 2 H+ + PAN in the cytosol_0. Pantoate beta alanine ligase AMP forming (EC 6.3.2.1), encoded by fig|1000569.4.peg.1349 or RefSeq.1000569.4.NZ_AFUG01000043.CDS.55279.56127.fwd.
- beta-Alanine + Pyruvate -> L-Alanine + 3-Oxopropanoate in the cytosol_0. L-Alanine:3-oxopropanoate aminotransferase (EC 2.6.1.18), encoded by unknown gene.

Genes: fig|1000569.4.peg.1135, RefSeq.1000569.4.NZ_AFUG01000036.CDS.44302.45735.rev, fig|1000569.4.peg.1350, RefSeq.1000569.4.NZ_AFUG01000043.CDS.56131.56514.fwd, fig|1000569.4.peg.588, fig|1000569.4.peg.30, fig|1000569.4.peg.1349, RefSeq.1000569.4.NZ_AFUG01000043.CDS.55279.56127.fwd